One subsystem of Fischerella-sp-NIES-3754 (paromita98/RECONSTRUCTION-OF-GENOME-SCALE-METABOLIC-MODEL), a genome-scale metabolic model of an organism or community that the file does not name: 3 reactions and 4 genes.

reaction | equation | compartment | EC | gene rule | PMID
pyruvate:thiamin diphosphate acetaldehydetransferase (decarboxylating) | H+ + Pyruvate + TPP => CO2 + 2-Hydroxyethyl-ThPP | cytosol | 2.2.1.6, 4.1.3.18 | NZ_AP017305_1_107637_106045 or NZ_AP017305_1_3152831_3154573 | -
Acetaldehyde:NADP+ oxidoreductase | H2O + NADP + Acetaldehyde => 2 H+ + NADPH + Acetate | cytosol | 1.2.1.5 | NZ_AP017305_1_5583298_5581862 | -
6-Oxohexanoate:NADP oxidoreductase | H2O + NADP + 6-Oxohexanoate <=> 2 H+ + NADPH + Adipate | cytosol | 1.2.1.63 | NZ_AP017305_1_5583304_5581871 | -

Genes: NZ_AP017305_1_107637_106045, NZ_AP017305_1_3152831_3154573, NZ_AP017305_1_5583298_5581862, NZ_AP017305_1_5583304_5581871

Subsystem: pyruvate fermentation to acetate VIII